SRR22360839_bin.3 (ParkinsonLab/Chicken_microbiome): L-lysine biosynthesis I
Organism: an organism or community that the file does not name
3 reactions and 3 genes.

1. ATP:L-aspartate 4-phosphotransferase, EC 2.7.2.4
   ATP + L-Aspartate <=> ADP + 4-Phospho-L-aspartate  (cytosol)
   Genes: k141_60190_2175_979

2. L-Aspartate-4-semialdehyde hydro-lyase (adding pyruvate and cyclizing), EC 4.3.3.7, 4.2.1.52
   Pyruvate + L-Aspartate4-semialdehyde => H2O + H+ + (2S,4S)-4-Hydroxy-2,3,4,5-tetrahydrodipicolinate  (cytosol)
   Genes: k141_23801_277_1152

3. N-Succinyl-L-2,6-diaminoheptanedioate:2-oxoglutarate amino-transferase, EC 2.6.1.17
   2-Oxoglutarate + N-Succinyl-L-2,6-diaminopimelate <=> L-Glutamate + N-Succinyl-L-2-amino-6-oxopimelate  (cytosol)
   Genes: k141_30643_1170_2195